ethanolamine utilization in Fusobacterium periodonticum
Subsystem of Generated by homology with MetaCyc database (JunGeng/Microbiota-D3), a genome-scale metabolic model of Fusobacterium periodonticum. It holds 3 reactions and 4 genes.

1. ethanolamine ammonia-lyase (ETHAMLY-RXN), EC 4.3.1.7
   ethanolamine → acetaldehyde + ammonium  (system)
   Genes: WP_005967232.1 or WP_005967233.1
   Rhea 15314; KEGG R00749

2. acetate kinase (ACETATEKIN-RXN), EC 2.7.2.1
   acetate + ATP ⇌ acetyl phosphate + ADP  (system)
   Genes: WP_008793303.1
   Rhea 11355; KEGG R00315

3. phosphate acetyltransferase;phosphotransacetylase (PHOSACETYLTRANS-RXN), EC 2.3.1.8
   acetyl-CoA + phosphate ⇌ acetyl phosphate + coenzyme A  (system)
   Genes: WP_008793305.1
   Rhea 19524; KEGG R00230